Nitrogen metabolism in an organism or community that the file does not name
Subsystem of LF_bin_7_pep (JianfengLiu1/Biohydrogen_GEMs_iMeta), a genome-scale metabolic model of an organism or community that the file does not name. It holds 5 reactions and 3 genes.
The model file names no subsystems; reactions are grouped by the subsystem or pathway that their identifiers have in BiGG, VMH, KEGG or MetaCyc, so a group may be only a fragment of its pathway.

- ATP + CO2 + Ammonium ⇌ ADP + Carbamoyl phosphate + 2 H+ in the cytosol. Carbamate kinase (EC 2.7.2.2), encoded by LF_bin_7_GM000461.
- L-Glutamate + H2O + Nicotinamide adenine dinucleotide ⇌ 2-Oxoglutarate + 2 H+ + Nicotinamide adenine dinucleotide - reduced + Ammonia in the cytosol. Glutamate dehydrogenase (NAD) (EC 1.4.1.2, 1.4.1.3, 1.4.1.4), encoded by LF_bin_7_GM001028.
- CO2 + 5,10-Methylenetetrahydrofolate + Nicotinamide adenine dinucleotide - reduced + Ammonium → Glycine + Nicotinamide adenine dinucleotide + 5,6,7,8-Tetrahydrofolate in the cytosol. Glycine cleavage system, cytosol (EC 1.4.4.2, 1.8.1.4, 2.1.2.10), encoded by LF_bin_7_GM001371.
- 2 H+ [periplasm] + Nitrite [periplasm] + 3 Ubiquinol-8 [cytosol] → 2 H2O [periplasm] + Ammonium [periplasm] + 3 Ubiquinone-8 [cytosol]. Nitrite Reductase (Ubiquinole-8, periplasm), no gene assigned.
- 2 H+ [periplasm] + 3 Menaquinol 8 [cytosol] + Nitrite [periplasm] → 2 H2O [periplasm] + 3 Menaquinone 8 [cytosol] + Ammonium [periplasm]. Nitrite Reductase (Menaquinole-8, periplasm), no gene assigned.